Ascorbate and aldarate metabolism in Firmicutes bacterium CAG:65 / [Clostridium] sp. 2789STDY5608883 (metagenomic species pangenome msp_0055)
Subsystem of Gut microbiome atlas model msp_0055, a genome-scale metabolic model of Firmicutes bacterium CAG:65 / [Clostridium] sp. 2789STDY5608883 (metagenomic species pangenome msp_0055). It holds 3 reactions.
The model file names no subsystems; reactions are grouped by the subsystem or pathway that their identifiers have in BiGG, VMH, KEGG or MetaCyc, so a group may be only a fragment of its pathway.

1. L-Ascorbate:oxygen oxidoreductase (rxn00028), EC 1.10.3.3
   O2 + 2 L-Ascorbate + 2 H+ => 2 H2O + 2 Dehydroascorbate  (cytosol)

2. rxn07489, EC 3.1.3.-
   H2O + L-Galactose 1-phosphate => Phosphate + H+ + L-Galactose  (cytosol)

3. rxn07490, EC 1.1.1.122
   NAD + L-Galactose <=> NADH + H+ + L-Galactono-1,4-lactone  (cytosol)